Phosphatidylcholine Biosynthesis PC(22:4(7Z,10Z,13Z,16Z)/22:1(13Z)) (SMP0166695, PW168364)

Organism: Rattus norvegicus
Category: Metabolite Pathway / Metabolic
Propagated by homology from PW015774

Description
Phosphatidylcholines (PC) are a class of phospholipids that incorporate a phosphocholine headgroup into a diacylglycerol backbone. They are the most abundant phospholipid in eukaryotic cell membranes and has both structural and signalling roles. In eukaryotes, there exist two phosphatidylcholine biosynthesis pathways: the Kennedy pathway and the methylation pathway. The Kennedy pathway begins with the direct phosphorylation of free choline into phosphocholine followed by conversion into CDP-choline and subsequently phosphatidylcholine. It is the major synthesis route in animals. The methylation pathway involves the 3 successive methylations of phosphatidylethanolamine to form phosphatidylcholine. The first reaction of the Kennedy pathway involves the cytosol-localized enzyme choline/ethanolamine kinase catalyzing the conversion of choline into phosphocholine. Second, choline-phosphate cytidylyltransferase, localized to the endoplasmic reticulum membrane, catalyzes the conversion of phosphocholine to CDP-choline. Last, choline/ethanolaminephosphotransferase catalyzes phosphatidylcholine biosynthesis from CDP-choline. It requires either magnesium or manganese ions as cofactors. A parallel Kennedy pathway forms phosphatidylethanolamine from ethanolamine - the only difference being a different enzyme, ethanolamine-phosphate cytidylyltransferase, catalyzing the second step. Phosphatidylethanolamine is also synthesized from phosphatidylserine in the mitochondrial membrane by phosphatidylserine decarboxylase. Phosphatidylethanolamine funnels into the methylation pathway in which phosphatidylethanolamine N-methyltransferase (PEMT) then catalyzes three sequential N-methylation steps to convert phosphatidylethanolamine to phosphatidylcholine. PEMT uses S-adenosyl-L-methionine as a methyl donor.

Reactions among these elements
1. Ethanolamine + Adenosine triphosphate => O-Phosphoethanolamine + Adenosine diphosphate + Hydrogen Ion; enzyme: Choline/ethanolamine kinase (Chka)
2. Cytidine triphosphate + O-Phosphoethanolamine => Pyrophosphate + CDP-ethanolamine; enzyme: Ethanolamine-phosphate cytidylyltransferase (Pcyt2)
3. CDP-ethanolamine + DG(22:4(7Z,10Z,13Z,16Z)/22:1(13Z)/0:0) => Cytidine monophosphate + PE(22:4(7Z,10Z,13Z,16Z)/22:1(13Z)); enzyme: Choline/ethanolaminephosphotransferase
4. S-Adenosylmethionine + PE(22:4(7Z,10Z,13Z,16Z)/22:1(13Z)) => S-Adenosylhomocysteine + PE-NMe(22:4(7Z,10Z,13Z,16Z)/22:1(13Z)); enzyme: Phosphatidylethanolamine N-methyltransferase
5. PE-NMe(22:4(7Z,10Z,13Z,16Z)/22:1(13Z)) + S-Adenosylmethionine => PE-NMe2(22:4(7Z,10Z,13Z,16Z)/22:1(13Z)) + S-Adenosylhomocysteine; enzyme: Phosphatidylethanolamine N-methyltransferase
6. S-Adenosylmethionine + PE-NMe2(22:4(7Z,10Z,13Z,16Z)/22:1(13Z)) => S-Adenosylhomocysteine + PC(22:4(7Z,10Z,13Z,16Z)/22:1(13Z)); enzyme: Phosphatidylethanolamine N-methyltransferase
7. Choline + Adenosine triphosphate => Phosphorylcholine + Adenosine diphosphate; enzyme: Choline/ethanolamine kinase (Chka)
8. Phosphorylcholine + Cytidine triphosphate + Hydrogen Ion => CDP-Choline + Pyrophosphate; enzyme: Choline-phosphate cytidylyltransferase (Pcyt1a)
9. CDP-Choline + DG(22:4(7Z,10Z,13Z,16Z)/22:1(13Z)/0:0) => Cytidine monophosphate + Hydrogen Ion + PC(22:4(7Z,10Z,13Z,16Z)/22:1(13Z)); enzyme: Choline/ethanolaminephosphotransferase
10. Phosphorylcholine => CDP-Choline; enzyme: Choline-phosphate cytidylyltransferase A (Pcyt2)
11. PS(22:4(7Z,10Z,13Z,16Z)/22:1(13Z)) => PE(22:4(7Z,10Z,13Z,16Z)/22:1(13Z)) + Carbon dioxide; enzyme: Phosphatidylserine decarboxylase

Proteins
Ethanolamine-phosphate cytidylyltransferase (Pcyt2, Q6AZ30); Ethanolamine-phosphate cytidylyltransferase (Pcyt2, O88637); Phosphatidylethanolamine N-methyltransferase (Pemt, Q08388); Phosphatidylethanolamine N-methyltransferase (Pemt, Q5BK89); Choline-phosphate cytidylyltransferase; Choline/ethanolamine kinase; Choline/EthanolaminePhosphoTransferase

Genes in the diagram
Pcyt1b, Etnk2, Selenoi, Pisd

Metabolites
Adenosine diphosphate; Adenosine triphosphate; Carbon dioxide; CDP-Choline; CDP-ethanolamine; Choline; Cytidine monophosphate; Cytidine triphosphate; DG(22:4(7Z,10Z,13Z,16Z)/22:1(13Z)/0:0); Ethanolamine; Hydrogen Ion; O-Phosphoethanolamine; PC(22:4(7Z,10Z,13Z,16Z)/22:1(13Z)); PE(22:4(7Z,10Z,13Z,16Z)/22:1(13Z)); PE-NMe(22:4(7Z,10Z,13Z,16Z)/22:1(13Z)); PE-NMe2(22:4(7Z,10Z,13Z,16Z)/22:1(13Z)); Phosphorylcholine; PS(22:4(7Z,10Z,13Z,16Z)/22:1(13Z)); Pyrophosphate; S-Adenosylhomocysteine; S-Adenosylmethionine

References
PMID 10493918, PMID 15489334, PMID 22673903, PMID 15057822, PMID 15632090